AGORA2 Erysipelotrichaceae nov ERR1022332: Alanine and aspartate metabolism
Organism: Erysipelotrichaceae nov ERR1022332
8 reactions and 12 genes.

1. Alanine Racemase (ALAR), EC 5.1.1.1
   L-alanine <-> D-alanine  (cytosol)
   Genes: ERR1022332.contigs.RAST.CDS.577
   Rhea 20252; KEGG R00401; MetaNetX MNXR95693

2. D-alanine--D-alanine ligase (EC 6.3.2.4) (ALAALA)
   2 D-alanine + ATP -> ADP + D-Alanyl-D-alanine + H+ + phosphate  (cytosol)
   MetaNetX MNXR614

3. Argininosuccinate Lyase (ARGSL), EC 4.3.2.1
   N(omega)-(L-Arginino)succinate <-> L-arginine + Fumarate  (cytosol)
   Genes: ERR1022332.contigs.RAST.CDS.2073
   Rhea 24023; KEGG R01086; MetaNetX MNXR95948

4. Argininosuccinate Synthase (ARGSS), EC 6.3.4.5
   L-aspartate + ATP + L-citrulline -> AMP + N(omega)-(L-Arginino)succinate + H+ + Diphosphate  (cytosol)
   Genes: ERR1022332.contigs.RAST.CDS.2072
   Rhea 10935; KEGG R01954; MetaNetX MNXR95949

5. Asparagine Synthase (Glutamine-Hydrolysing) (ASNS1), EC 6.3.5.4
   L-aspartate + ATP + L-glutamine + H2O -> AMP + L-asparagine + L-glutamate + H+ + Diphosphate  (cytosol)
   Genes: ERR1022332.contigs.RAST.CDS.1457 or ERR1022332.contigs.RAST.CDS.178
   Rhea 12231; KEGG R00578; MetaNetX MNXR96059

6. L-Asparagine Amidohydrolase / Cyanoamino Acid Metabolism / Nitrogen Metabolism Ec:3.5.1.1 Ec:3.5.1.38 (r0127)
   L-asparagine + H2O -> L-aspartate + Ammonium  (cytosol)
   Genes: ERR1022332.contigs.RAST.CDS.2017
   MetaNetX MNXR81754

7. asparagine synthetase (ASNS2), EC 6.3.1.1
   L-aspartate + ATP + Ammonium -> AMP + L-asparagine + H+ + Diphosphate  (cytosol)
   Genes: ERR1022332.contigs.RAST.CDS.199
   MetaNetX MNXR81756

8. Aspartate Transaminase (ASPTA), EC 2.6.1.1
   2-Oxoglutarate + L-aspartate <-> L-glutamate + Oxaloacetate  (cytosol)
   Genes: ERR1022332.contigs.RAST.CDS.192 or ERR1022332.contigs.RAST.CDS.1060 or ERR1022332.contigs.RAST.CDS.1766 or ERR1022332.contigs.RAST.CDS.227 or ERR1022332.contigs.RAST.CDS.2019
   Rhea 21827; KEGG R00355; MetaNetX MNXR96079

Genes: ERR1022332.contigs.RAST.CDS.577, ERR1022332.contigs.RAST.CDS.2073, ERR1022332.contigs.RAST.CDS.2072, ERR1022332.contigs.RAST.CDS.1457, ERR1022332.contigs.RAST.CDS.178, ERR1022332.contigs.RAST.CDS.199, ERR1022332.contigs.RAST.CDS.192, ERR1022332.contigs.RAST.CDS.1060, ERR1022332.contigs.RAST.CDS.1766, ERR1022332.contigs.RAST.CDS.227, ERR1022332.contigs.RAST.CDS.2019, ERR1022332.contigs.RAST.CDS.2017